One subsystem of output (mishakula-group/BioEMMA_article), a genome-scale metabolic model of an organism or community that the file does not name: 6 reactions and 3 genes.

1. Nicotinate-nucleotide:dimethylbenzimidazole phospho-D-ribosyltransferase, EC 2.4.2.21
   Nicotinate ribonucleotide + Dimethylbenzimidazole <=> H+ + Niacin + alpha-Ribazole 5'-phosphate  (cytosol)
   Genes: BJKHBEAE_00003

2. alpha-ribazole 5-phosphate phosphatase, EC 3.1.3.73
   H2O + alpha-Ribazole 5'-phosphate => Phosphate + alpha-Ribazole  (cytosol)
   Genes: BJKHBEAE_03141

3. Adenosylcobalamin 5'-phosphate synthase, EC 2.7.8.26
   alpha-Ribazole + Adenosylcobinamide-GDP <=> H+ + GMP + Calomide  (cytosol)
   Genes: BJKHBEAE_00002

4. Nicotinate-nucleotide 5-hydroxybenzimidazole phosphoribosyltransferase, EC 2.4.2.21
   Nicotinate ribonucleotide + 5-hydroxybenzimidazole => H+ + Niacin + N1-(5-Phospho-alpha-D-ribosyl)-5-hydroxybenzimidazole  (cytosol)
   Genes: BJKHBEAE_00003

5. adenosylcobinamide-GDP ribazoletransferase, EC 2.7.8.26
   Adenosylcobinamide-GDP + N1-(5-Phospho-alpha-D-ribosyl)-5-hydroxybenzimidazole => H+ + GMP + Coalpha-[alpha-(5-hydroxybenzimidazolyl)]-Cobeta-adenosylcobamide 5'-phosphate  (cytosol)
   Genes: BJKHBEAE_00002

6. adenosylcobalamin/?-ribazole phosphatase, EC 3.1.3.73
   H2O + Coalpha-[alpha-(5-hydroxybenzimidazolyl)]-Cobeta-adenosylcobamide 5'-phosphate => Phosphate + Coalpha-[alpha-(5-hydroxybenzimidazolyl)]-Cobeta-adenosylcobamide  (cytosol)
   Genes: BJKHBEAE_03141

Subsystem: 5-methylbenzimidazolyl adenosylcobamide biosynthesis from adenosylcobinamide-GDP